Phenylalanine metabolism in Lactiplantibacillus plantarum
Subsystem of Lactobacillus plantarum strain Nizo2776 (Tjmoutinho/Lactobacillus), a genome-scale metabolic model of Lactiplantibacillus plantarum. It holds 3 reactions and 4 genes.
The model file names no subsystems; reactions are grouped by the subsystem or pathway that their identifiers have in BiGG, VMH, KEGG or MetaCyc, so a group may be only a fragment of its pathway.

reaction | equation | compartment | EC | gene rule | PMID
rxn01843_c: 2-phenylacetamide amidohydrolase | H2O + H+ + 2-Phenylacetamide <=> NH3 + PACT | cytosol | 3.5.1.4 | 1590_._210_._peg_._2019 | -
rxn00171_c: acetaldehyde:NAD+ oxidoreductase (CoA-acetylating) | NAD + CoA + Acetaldehyde <=> NADH + Acetyl-CoA + H+ | cytosol | 1.2.1.10 | 1590_._210_._peg_._2539 or 1590_._210_._peg_._2695 | -
rxn00493_c: L-Phenylalanine:2-oxoglutarate aminotransferase | 2-Oxoglutarate + L-Phenylalanine <=> L-Glutamate + Phenylpyruvate | cytosol | 2.6.1.1, 2.6.1.5, 2.6.1.57 | 1590_._210_._peg_._2499 | -